Drug metabolism in Enterococcus faecalis B4163
Subsystem of AGORA2 Enterococcus faecalis B4163, a genome-scale metabolic model of Enterococcus faecalis B4163, version 2.01. It holds 6 reactions and 7 genes.

- O2 + R788 (Fostamatinib) => CO2 + H+ + phosphate + R406 in the cytosol. Alkaline Phosphatase (Fostamatinib), encoded by 1157402.3.38.peg.
- Chloramphenicol + H+ + NADPH <=> H2O + NADP+ + Nitrosochloramphenicol in the cytosol. Chloramphenicol Microbiota nitroreduction, encoded by 1157402.3.723.peg.
- Clonazepam + 3 H+ + 3 NADPH <=> 7-Aminoclonazepam + 2 H2O + 3 NADP+ in the cytosol. Clonazepam Microbiota nitroreduction, encoded by 1157402.3.723.peg.
- Gemcitabine + H2O + H+ => 2,2-Difluorodeoxyuridine + Ammonium in the cytosol. Cytidine Deaminase (Gemcitabine), encoded by 1157402.3.500.peg.
- 5-Fluorocytosine + H2O + H+ => 5-Fluorouracil + Ammonium in the cytosol. Cytosine Deaminase (5-Fluorocytosine), encoded by 1157402.3.1434.peg or 1157402.3.1435.peg or 1157402.3.699.peg or 1157402.3.711.peg.
- 3 H+ + 3 NADPH + Nitrazepam, Benzalin, Neozepam <=> 7-Amino Nitrozepam + 2 H2O + 3 NADP+ in the cytosol. Nitrazepam Microbiota nitroreduction, encoded by 1157402.3.723.peg.

Genes: 1157402.3.38.peg, 1157402.3.723.peg, 1157402.3.500.peg, 1157402.3.1434.peg, 1157402.3.1435.peg, 1157402.3.699.peg, 1157402.3.711.peg